Nicotinate and nicotinamide metabolism - Rickettsia rickettsii Morgan
KEGG pathway rrm00760
Organism: Rickettsia rickettsii Morgan (Prokaryotes > Bacteria > Alphaproteobacteria > Rickettsia)
Derived from the reference map by orthology, which does not show that the pathway is active here.
Class: Metabolism > Metabolism of cofactors and vitamins

Reactions:
  Succinate semialdehyde => Succinate. Succinate semialdehyde + NAD+ + H2O <=> Succinate + NADH + H+ (R00713, EC 1.2.1.16). Catalysed by succinate-semialdehyde dehydrogenase / glutarate-semialdehyde dehydrogenase: RRM_03355.
  Succinate semialdehyde => Succinate. Succinate semialdehyde + NADP+ + H2O <=> Succinate + NADPH + H+ (R00714, EC 1.2.1.16, 1.2.1.79). Catalysed by succinate-semialdehyde dehydrogenase / glutarate-semialdehyde dehydrogenase: RRM_03355.
  NAD+ => NADP+. ATP + NAD+ <=> ADP + NADP+ (R00104, EC 2.7.1.23). Catalysed by NAD+ kinase: RRM_03310.
  NAD+ <=> NADP+. NADPH + NAD+ + H+ <=> NADP+ + NADH + H+ (R13176, EC 7.1.1.1). Catalysed by proton-translocating NAD(P)+ transhydrogenase subunit alpha: RRM_06840, RRM_06845; proton-translocating NAD(P)+ transhydrogenase subunit beta: RRM_00640.
